Cardiolipin Biosynthesis CL(20:2(11Z,14Z)/18:2(9Z,12Z)/20:3(11Z,14Z,17Z)/22:5(7Z,10Z,13Z,16Z,19Z)) (SMP0242599)

Organism: Homo sapiens
Category: Metabolite Pathway / Metabolic

Summary:
Cardiolipin (CL) is an important component of the inner mitochondrial membrane where it constitutes about 20% of the total lipid composition. It is essential for the optimal function of numerous enzymes that are involved in mitochondrial energy metabolism (Wikipedia). Cardiolipin biosynthesis occurs mainly in the mitochondria, but there also exists an alternative synthesis route for CDP-diacylglycerol that takes place in the endoplasmic reticulum. This second route may supplement this pathway. All membrane-localized enzymes are coloured dark green in the image. First, dihydroxyacetone phosphate (or glycerone phosphate) from glycolysis is used by the cytosolic enzyme glycerol-3-phosphate dehydrogenase [NAD(+)] to synthesize sn-glycerol 3-phosphate. Second, the mitochondrial outer membrane enzyme glycerol-3-phosphate acyltransferase esterifies an acyl-group to the sn-1 position of sn-glycerol 3-phosphate to form 1-acyl-sn-glycerol 3-phosphate (lysophosphatidic acid or LPA). Third, the enzyme 1-acyl-sn-glycerol-3-phosphate acyltransferase converts LPA into phosphatidic acid (PA or 1,2-diacyl-sn-glycerol 3-phosphate) by esterifying an acyl-group to the sn-2 position of the glycerol backbone. PA is then transferred to the inner mitochondrial membrane to continue cardiolipin synthesis. Fourth, magnesium-dependent phosphatidate cytidylyltransferase catalyzes the conversion of PA into CDP-diacylglycerol. Fifth, CDP-diacylglycerol--glycerol-3-phosphate 3-phosphatidyltransferase synthesizes phosphatidylglycerophosphate (PGP). Sixth, phosphatidylglycerophosphatase and protein-tyrosine phosphatase dephosphorylates PGP to form phosphatidylglycerol (PG). Last, cardiolipin synthase catalyzes the synthesis of cardiolipin by transferring a phosphatidyl group from a second CDP-diacylglycerol to PG. It requires a divalent metal cation cofactor.

Reactions among these elements:
1. Dihydroxyacetone phosphate + NADH => Glycerol 3-phosphate + NAD; catalysed by Glycerol-3-phosphate dehydrogenase [NAD(+)], cytoplasmic (GPD1)
2. Eicosadienoyl-CoA + Glycerol 3-phosphate => Coenzyme A + LysoPA(20:2(11Z,14Z)/0:0); catalysed by Glycerol-3-phosphate acyltransferase (GPAM)
3. LysoPA(20:2(11Z,14Z)/0:0) + Linoleoyl-CoA => PA(20:2(11Z,14Z)/18:2(9Z,12Z)) + Coenzyme A; catalysed by 1-Acyl-sn-glycerol-3-phosphate acyltransferase epsilon (AGPAT5)
4. Cytidine triphosphate + PA(20:2(11Z,14Z)/18:2(9Z,12Z)) => Pyrophosphate + CDP-DG(20:2(11Z,14Z)/18:2(9Z,12Z)); catalysed by Phosphatidate cytidylyltransferase 2 (CDS2)
5. CDP-DG(20:2(11Z,14Z)/18:2(9Z,12Z)) + Glycerol 3-phosphate => PGP(20:2(11Z,14Z)/18:2(9Z,12Z)) + Cytidine monophosphate; catalysed by CDP-diacylglycerol--glycerol-3-phosphate 3-phosphatidyltransferase, mitochondrial (PGS1)

Proteins:
Glycerol-3-phosphate dehydrogenase [NAD(+)], cytoplasmic (GPD1, P21695); 1-Acyl-sn-glycerol-3-phosphate acyltransferase epsilon (AGPAT5, Q9NUQ2); Phosphatidate cytidylyltransferase 2 (CDS2, O95674); CDP-diacylglycerol--glycerol-3-phosphate 3-phosphatidyltransferase, mitochondrial (PGS1, Q32NB8); Phosphatidylglycerophosphatase and protein-tyrosine phosphatase 1 (PTPMT1, Q8WUK0); Cardiolipin synthase (CRLS1, Q9UJA2); Glycerol-3-phosphate acyltransferase

Genes in the diagram:
GPAM

Metabolites:
CDP-DG(20:2(11Z,14Z)/18:2(9Z,12Z)); Coenzyme A; Cytidine monophosphate; Cytidine triphosphate; Dihydroxyacetone phosphate; Eicosadienoyl-CoA; Glycerol 3-phosphate; Hydrogen Ion; Linoleoyl-CoA; LysoPA(20:2(11Z,14Z)/0:0); NAD; NADH; PA(20:2(11Z,14Z)/18:2(9Z,12Z)); PG(16:0/16:0); PGP(20:2(11Z,14Z)/18:2(9Z,12Z)); Phosphate; Pyrophosphate; Water

References:
PMID 16678169, PMID 21173190, PMID 22409430, PMID 16460752, PMID 24549054, PMID 7772607, PMID 14702039, PMID 17974005